One subsystem of Lactobacillus taiwanensis strain 103q (Tjmoutinho/Lactobacillus), a genome-scale metabolic model of Lactobacillus taiwanensis: 17 reactions and 26 genes.
The model file names no subsystems; reactions are grouped by the subsystem or pathway that their identifiers have in BiGG, VMH, KEGG or MetaCyc, so a group may be only a fragment of its pathway.

reaction | equation | compartment | EC | gene rule | PMID
ATP:oxaloacetate carboxy-lyase (transphosphorylating;phosphoenolpyruvate-forming) | ATP + Oxaloacetate → ADP + CO2 + Phosphoenolpyruvate | cytosol | 4.1.1.49 | 508451_._25_._peg_._1055 | -
ITP:oxaloacetate carboxy-lyase (adding ITP; phosphoenolpyruvate-forming) | Oxaloacetate + ITP ⇌ CO2 + Phosphoenolpyruvate + IDP | cytosol | 4.1.1.32 | 508451_._25_._peg_._838 | -
ATP:pyruvate 2-O-phosphotransferase | ATP + Pyruvate ⇌ ADP + Phosphoenolpyruvate + H+ | cytosol | 2.7.1.40 | 508451_._25_._peg_._1344 | -
2-phospho-D-glycerate hydro-lyase (phosphoenolpyruvate-forming) | 2-Phospho-D-glycerate ⇌ H2O + Phosphoenolpyruvate | cytosol | 4.2.1.11 | 508451_._25_._peg_._1818 or 508451_._25_._peg_._640 or 508451_._25_._peg_._865 | -
Salicin 6-phosphate glucohydrolase | H2O + Salicin-6P → beta-D-Glucose 6-phosphate + Saligenin | cytosol | 3.2.1.86 | (508451_._25_._peg_._1478 or 508451_._25_._peg_._1479 or 508451_._25_._peg_._564 or 508451_._25_._peg_._569 or 508451_._25_._peg_._576) or (508451_._25_._peg_._1478 or 508451_._25_._peg_._1479 or 508451_._25_._peg_._564 or 508451_._25_._peg_._569 or 508451_._25_._peg_._576) | -
beta-D-Glucose 6-phosphate ketol-isomerase | beta-D-Glucose 6-phosphate ⇌ D-fructose-6-phosphate | cytosol | 5.3.1.9 | 508451_._25_._peg_._1544 | -
alpha-D-Glucose 6-phosphate ketol-isomerase | D-glucose-6-phosphate ⇌ beta-D-Glucose 6-phosphate | cytosol | 5.1.3.15, 5.3.1.9 | 508451_._25_._peg_._1544 | -
D-Glyceraldehyde-3-phosphate:NAD+ oxidoreductase(phosphorylating) | NAD + Phosphate + Glyceraldehyde3-phosphate ⇌ NADH + H+ + 1,3-Bisphospho-D-glycerate | cytosol | 1.2.1.12, 1.2.1.59 | 508451_._25_._peg_._868 | -
ATP:3-phospho-D-glycerate 1-phosphotransferase | ATP + 3-Phosphoglycerate ⇌ ADP + 1,3-Bisphospho-D-glycerate | cytosol | 2.7.2.3 | 508451_._25_._peg_._867 | -
GTP:oxaloacetate carboxy-lyase (adding GTP;phosphoenolpyruvate-forming) | Oxaloacetate + GTP → CO2 + GDP + Phosphoenolpyruvate | cytosol | 4.1.1.32 | 508451_._25_._peg_._838 | -
(S)-Lactate:NAD+ oxidoreductase | NAD + L-Lactate ⇌ NADH + Pyruvate + H+ | cytosol | 1.1.1.27 | (508451_._25_._peg_._1807 or 508451_._25_._peg_._290 or 508451_._25_._peg_._656 or 508451_._25_._peg_._779) or (508451_._25_._peg_._1807 or 508451_._25_._peg_._290 or 508451_._25_._peg_._656 or 508451_._25_._peg_._779) | -
D-glyceraldehyde-3-phosphate aldose-ketose-isomerase | Glyceraldehyde3-phosphate ⇌ Glycerone-phosphate | cytosol | 5.3.1.1 | 508451_._25_._peg_._866 | -
Arbutin 6-phosphate glucohydrolase | H2O + Arbutin-6P → Quinol + beta-D-Glucose 6-phosphate | cytosol | 3.2.1.86 | (508451_._25_._peg_._1478 or 508451_._25_._peg_._1479 or 508451_._25_._peg_._564 or 508451_._25_._peg_._569 or 508451_._25_._peg_._576) or (508451_._25_._peg_._1478 or 508451_._25_._peg_._1479 or 508451_._25_._peg_._564 or 508451_._25_._peg_._569 or 508451_._25_._peg_._576) | -
2-Phospho-D-glycerate 2,3-phosphomutase | 2-Phospho-D-glycerate ⇌ 3-Phosphoglycerate | cytosol | 5.4.2.1, 5.4.2.11, 5.4.2.12 | 508451_._25_._peg_._1038 or 508451_._25_._peg_._721 | -
Ethanol:NAD+ oxidoreductase | NAD + Ethanol ⇌ NADH + H+ + Acetaldehyde | cytosol | 1.1.1.1, 1.1.1.71 | (508451_._25_._peg_._1402 or 508451_._25_._peg_._1430 or 508451_._25_._peg_._817) or (508451_._25_._peg_._1402 or 508451_._25_._peg_._1430 or 508451_._25_._peg_._817) | -
alpha-D-Glucose 1-phosphate 1,6-phosphomutase | Glucose-1-phosphate ⇌ D-glucose-6-phosphate | cytosol | 5.4.2.2, 5.4.2.5 | 508451_._25_._peg_._596 | -
D-glucose 1-epimerase | D-Glucose ⇌ beta-D-Glucose | cytosol | 5.1.3.3 | 508451_._25_._peg_._881 | -

Genes: 508451_._25_._peg_._1055, 508451_._25_._peg_._838, 508451_._25_._peg_._1344, 508451_._25_._peg_._1478, 508451_._25_._peg_._1479, 508451_._25_._peg_._564, 508451_._25_._peg_._569, 508451_._25_._peg_._576, 508451_._25_._peg_._868, 508451_._25_._peg_._1544, 508451_._25_._peg_._1807, 508451_._25_._peg_._290, 508451_._25_._peg_._656, 508451_._25_._peg_._779, 508451_._25_._peg_._866, 508451_._25_._peg_._867, 508451_._25_._peg_._1038, 508451_._25_._peg_._721, 508451_._25_._peg_._1402, 508451_._25_._peg_._1430, 508451_._25_._peg_._817, 508451_._25_._peg_._1818, 508451_._25_._peg_._640, 508451_._25_._peg_._865, 508451_._25_._peg_._596, 508451_._25_._peg_._881

Subsystem: Glycolysis / Gluconeogenesis